419015.54 (emmamglass/ProbioticsAndWomensHealth): D-Glutamine and D-glutamate metabolism
Organism: Alloscardovia omnicolens
3 reactions and 4 genes.
The model file names no subsystems; reactions are grouped by the subsystem or pathway that their identifiers have in BiGG, VMH, KEGG or MetaCyc, so a group may be only a fragment of its pathway.
The model names genes by KEGG entries, such as pdo:PSDT_0639. These are probably homologs, not this organism's own genes.

1. UDP-N-acetylmuramate:L-alanine ligase (ADP-forming) (rxn02286_c), EC 6.3.2.8
   UDP-MurNAc + ATP + L-Alanine → UDP-N-acetylmuramoyl-L-alanine + ADP + Phosphate + H+  (cytosol)
   Genes: pdo:PSDT_0639

2. UDP-N-acetylmuramoyl-L-alanine:D-glutamate ligase(ADP-forming) (rxn02008_c), EC 6.3.2.9
   D-Glutamate + UDP-N-acetylmuramoyl-L-alanine + ATP → UDP-N-acetylmuramoyl-L-alanyl-D-glutamate + ADP + Phosphate + H+  (cytosol)
   Genes: bks:BBKW_1410 or dao:Desac_0599

3. Glutamate Racemase (rxn00193_c), EC 5.1.1.3
   L-Glutamate ⇌ D-Glutamate  (cytosol)
   Genes: bla:BLA_0840

Genes: pdo:PSDT_0639, bks:BBKW_1410, dao:Desac_0599, bla:BLA_0840